GCA_014931415.1 (dienerlab/2026_strain_course): D-sorbitol degradation I
Organism: an organism or community that the file does not name
3 reactions and 1 gene.

reaction | equation | compartment | EC | gene rule | PMID
rxn00547_c0: ATP:D-fructose 6-phosphotransferase | ATP + D-Fructose → H+ + ADP + D-fructose-6-phosphate | cytosol | 2.7.1.4 | CP063121_1_1557 | -
rxn15081_c0: ATP:D-fructose 6-phosphotransferase | ATP + D-Fructose → H+ + ADP + 6-O-phosphonato-beta-D-fructofuranose | cytosol | 2.7.1.4 | CP063121_1_1557 | -
rxn15435_c0: ATP:D-fructose 6-phosphotransferase | ATP + FRUCTOSE → H+ + ADP + 6-O-phosphonato-beta-D-fructofuranose | cytosol | 2.7.1.4 | CP063121_1_1557 | -